AGORA2 Propionibacterium sp 409 HC1, a genome-scale metabolic model of Propionibacterium sp 409 HC1: subsystems with one or two reactions
Reactions are grouped by the subsystem they have in other AGORA2 strains.

- crotonoyl-CoA(4-) + H+ + NADH ⇌ Butanoyl-CoA + NAD+ in the cytoplasm. acyl-CoA dehydrogenase (butanoyl-CoA) (EC 1.3.8.1), encoded by HMPREF9947_RS10720.
Subsystem: Butanoate metabolism

- acyl carrier protein + Acetyl-CoA ⇌ Acetyl-ACP + CoA in the cytoplasm. Acetyl Coenzyme A Acp Transacylase (EC 2.3.1.38), encoded by HMPREF9947_RS06845 and HMPREF9947_RS06855.
- acyl carrier protein + Malonyl-CoA ⇌ CoA + Malonyl-[acyl-carrier protein] in the cytoplasm. Malonyl Coenzyme A-Acp Transacylase (EC 2.3.1.85), encoded by HMPREF9947_RS06860.
Subsystem: Fatty acid oxidation

- L-cysteinylglycine + H2O → L-cysteine + Glycine in the cytoplasm. Alanyl Aminopeptidase (Cys-Gly) (EC 3.4.11.1, 3.4.11.2, 3.4.11.23, 3.4.13.-, 3.4.13.18), encoded by HMPREF9947_RS01685 or HMPREF9947_RS09715 or HMPREF9947_RS03385 or HMPREF9947_RS14150 or HMPREF9947_RS14150.
- L-cysteinylglycine + L-glutamate → Reduced glutathione + H2O in the cytoplasm. Gamma-glutamyltransferase (EC 2.3.2.2), no gene assigned.
Subsystem: Glutathione metabolism

- dTTP + D-Glucose 1-phosphate + H+ → dTDP-glucose(2-) + Diphosphate in the cytoplasm. Glucose-1-Phosphate Thymidylyltransferase (EC 2.7.7.24), encoded by HMPREF9947_RS07810.
Subsystem: Nucleotide sugar metabolism

- H2O + Lactulose → D-Fructose + D-Galactose in the cytoplasm. B-galactosidase (Lactulose), encoded by 936047.3.1787_12.peg.
Subsystem: Heparan sulfate degradation

- phosphate + Sucrose ⇌ D-Fructose + D-Glucose 1-phosphate in the cytoplasm. Glucosyltransferase IV, reversible (EC 2.4.1.-), encoded by HMPREF9947_RS05460.
Subsystem: Lipopolysaccharide biosynthesis

- L-Glutamyl-tRNA(Glu) + H+ + NADPH → L-Glutamate 1-semialdehyde + NADP+ + tRNA (Glu) in the cytoplasm. glutamyl-tRNA reductase (EC 1.2.1.70), encoded by HMPREF9947_RS10045.
- ATP + L-glutamate + tRNA (Glu) → AMP + L-Glutamyl-tRNA(Glu) + Diphosphate in the cytoplasm. Glutamyl-tRNA synthetase (EC 6.1.1.17), encoded by HMPREF9947_RS09970.
Subsystem: tRNA Charging

- GTP + H2O → 7,8-dihydroneopterin 3-triphosphate(4-) + Formate + H+ in the cytoplasm. GTP Cyclohydrolase I (EC 3.5.4.16), encoded by HMPREF9947_RS10245.
Subsystem: Tetrahydrobiopterin metabolism

- CO2 + H2O ⇌ H+ + Bicarbonate in the cytoplasm. Carboxylic Acid Dissociation (EC 4.2.1.1), no gene assigned.
Subsystem: Miscellaneous

- Isopentenyl diphosphate ⇌ Dimethylallyl diphosphate in the cytoplasm. Isopentenyl-Diphosphate D-Isomerase (EC 5.3.3.2), encoded by HMPREF9947_RS00490.
Subsystem: Squalene and cholesterol synthesis

- Menaquinol 8 [cytoplasm] + 2 Nitric oxide [extracellular] ⇌ H2O [extracellular] + Menaquinone 8 [cytoplasm] + Nitrous oxide [extracellular]. Nitrous-oxide:(acceptor) oxidoreductase (NO-forming) (EC 1.7.2.5), encoded by HMPREF9947_RS09160.
Subsystem: Nitrogen metabolism

- 2-phosphonatoglycolate(3-) + H2O → glycolate + phosphate in the cytoplasm. Phosphoglycolate Phosphatase (EC 3.1.3.18), encoded by HMPREF9947_RS00570.
Subsystem: Glyoxylate and dicarboxylate metabolism

- H2O + Diphosphate → H+ + 2 phosphate in the cytoplasm. Inorganic Diphosphatase (EC 3.6.1.1), encoded by HMPREF9947_RS10270.
Subsystem: Oxidative phosphorylation

- NADP+ + Protein dithiol ⇌ H+ + NADPH + Protein disulfide in the cytoplasm. NADPH protein-disulfide oxidoreductase, encoded by HMPREF9947_RS02995 or HMPREF9947_RS05155 or HMPREF9947_RS07100 or HMPREF9947_RS09425 or HMPREF9947_RS02730 or HMPREF9947_RS09975 or HMPREF9947_RS10500 or HMPREF9947_RS0111525 or HMPREF9947_RS0111220.
Subsystem: Others

- Hydrogen peroxide + Reduced thioredoxin → 2 H2O + Oxidized thioredoxin in the cytoplasm. hydrogen peroxide reductase (thioredoxin) (EC 1.11.1.7), encoded by HMPREF9947_RS07550 or HMPREF9947_RS00535.
- 2 Hydrogen peroxide → 2 H2O + O2 in the cytoplasm. Hydrogen-Peroxide:Hydrogen-Peroxide Oxidoreductase Ec:1.11.1.6, encoded by HMPREF9947_RS01195.
Subsystem: ROS detoxification

- H+ + NADPH + Oxidized thioredoxin ⇌ NADP+ + Reduced thioredoxin in the cytoplasm. Thioredoxin reductase (EC 1.8.1.9), encoded by HMPREF9947_RS07720.
Subsystem: Sulfur metabolism

- ATP + Ammonium + Xanthosine 5-phosphate → AMP + GMP + 2 H+ + Diphosphate in the cytoplasm. Xanthosine-5-Phosphate:Ammonia Ligase (AMP-Forming) (EC 6.3.4.1), no gene assigned.
Subsystem: Bile acid synthesis